One subsystem of 1196171.3 (emmamglass/PATHGENN), a genome-scale metabolic model of Listeria monocytogenes serotype 4b str. 02-1103: 6 reactions and 18 genes.
The model file names no subsystems; reactions are grouped by the subsystem or pathway that their identifiers have in BiGG, VMH, KEGG or MetaCyc, so a group may be only a fragment of its pathway.
Gene identifiers with a prefix, such as thb:N186_08475, appear to be sequence matches in KEGG and can belong to other species.

- Glyceride + H2O <-> Carboxylic acid + Glycerol + H+ in the cytosol. Monoacylglycerol Acylhydrolase (EC 3.1.1.23, 3.1.1.79), encoded by thb:N186_08475 or ttz:FHG85_12130 or ddh:Desde_0378 or nwa:Nwat_1245 or spik:EXU85_12640.
- ATP + Glycerol <-> ADP + H+ + Glycerol-3-phosphate in the cytosol. ATP:glycerol 3-phosphotransferase (EC 2.7.1.30), encoded by lmf:LMOf2365_1557 or lmf:LMOf2365_1055.
- NAD + Glycerol <-> NADH + H+ + Glycerone in the cytosol. Glycerol:Nad+ 2-Oxidoreductase (EC 1.1.1.6), encoded by lmo:lmo0344 or cbut:ATN24_08780.
- Phosphatidylglycerol + Diglucosyl-diacylglycerol <-> Glycerophosphoglycoglycerolipid + 1,2-Diacyl-sn-glycerol in the cytosol. Phosphatidylglycerol:Membrane-Derived-Oligosaccharide-D-Glucose Glycerophosphotransferase (EC 2.7.8.20), encoded by lmo:lmo0927 or coh:EAV92_22245 or orn:DV701_17895.
- 1,2-Diacyl-sn-glycerol + ATP <-> ADP + H+ + 1,2-diacyl-sn-glycerol 3-phosphate in the cytosol. ATP:1,2-diacylglycerol 3-phosphotransferase (EC 2.7.1.107), encoded by bmur:ABE28_001040 or bcy:Bcer98_0300 or apr:Apre_0330 or bcn:Bcen_1660 or lmf:LMOf2365_1778.
- UDP-glucose + 1,2-Diacyl-sn-glycerol <-> Glcbeta1->3acyl2Gro + UDP in the cytosol. UDPglucose:1,2-diacylglycerol 3-D-glucosyltransferase (EC 2.4.1.157, 2.4.1.336), encoded by gob:Gobs_4704.

Subsystem: Glycerolipid metabolism